One subsystem of 556499.3 (emmamglass/ProbioticsAndWomensHealth), a genome-scale metabolic model of Propionibacterium acidifaciens: 19 reactions and 22 genes.
The model file names no subsystems; reactions are grouped by the subsystem or pathway that their identifiers have in BiGG, VMH, KEGG or MetaCyc, so a group may be only a fragment of its pathway.
The model names genes by KEGG entries, such as gvi:glr2600. These are probably homologs, not this organism's own genes.

- L-Tyrosine + 2-Oxoglutarate ⇌ p-hydroxyphenylpyruvate + L-Glutamate in the cytosol. Tyrosine Transaminase (EC 2.6.1.1, 2.6.1.5, 2.6.1.57), encoded by gvi:glr2600 or pacd:EGX94_00770 or pacd:EGX94_12605.
- O2 + p-hydroxyphenylpyruvate → CO2 + Homogentisate in the cytosol. 4-Hydroxyphenylpyruvate Dioxygenase (EC 1.13.11.27), no gene assigned.
- 2-Octaprenyl-3-methyl-5-hydroxy-6-methoxy-1,4-benzoquinone + S-Adenosyl-L-methionine ⇌ Ubiquinone-8 + S-Adenosyl-homocysteine + 3 H+ in the cytosol. R05614 (EC 2.1.1.64), encoded by chn:A605_06570 or azd:CDA09_17595.
- 2-Octaprenyl-6-hydroxyphenol + S-Adenosyl-L-methionine ⇌ 2-Octaprenyl-6-methoxyphenol + S-Adenosyl-homocysteine + H+ in the cytosol. S-Adenosyl-L-Methionine:3-(All-Trans-Octaprenyl)Benzene-1,2-Diol 2-O-Methyltransferase (EC 2.1.1.222), encoded by chn:A605_06570 or azd:CDA09_17595.
- 3-Polyprenylcatechol + S-Adenosyl-L-methionine ⇌ 2-Polyprenyl-6-methoxyphenol + S-Adenosyl-homocysteine + H+ in the cytosol. S-Adenosyl-L-Methionine:3-Polyprenylcatechol 1-O-Methyltransferase; (EC 2.1.1.-, 2.1.1.222), encoded by chn:A605_06570 or azd:CDA09_17595.
- 2-Polyprenyl-3-methyl-5-hydroxy-6-methoxy-1,4-benzoquinone + S-Adenosyl-L-methionine ⇌ Q + S-Adenosyl-homocysteine in the cytosol. R08781 (EC 2.1.1.114, 2.1.1.64), encoded by chn:A605_06570 or azd:CDA09_17595.
- 2-Polyprenyl-6-methoxy-1,4-benzoquinone + S-Adenosyl-L-methionine ⇌ 2-Polyprenyl-3-methyl-6-methoxy-1,4-benzoquinone + S-Adenosyl-homocysteine + H+ in the cytosol. R08774 (EC 2.1.1.201), encoded by micg:GJV80_15200 or lpg:BB562_02100 or pacd:EGX94_09170.
- 2dmmq7 + S-Adenosyl-L-methionine ⇌ S-Adenosyl-homocysteine + H+ + mql7 in the cytosol. S-Adenosyl-L-Methione:Demethylmenaquinone Methyltransferase (EC 2.1.1.163), encoded by micg:GJV80_15200 or lpg:BB562_02100 or pacd:EGX94_09170.
- Demethylmenaquinol + S-Adenosyl-L-methionine ⇌ S-Adenosyl-homocysteine + H+ + Menaquinol in the cytosol. S-adenosyl-L-methione:demethylmenaquinol methyltransferase (EC 2.1.1.163), encoded by micg:GJV80_15200 or lpg:BB562_02100 or pacd:EGX94_09170.
- mql7 + NADH + H+ ⇌ Menaquinol + NAD in the cytosol. Nadh:Menaquinone Oxidoreductase (EC 1.6.5.2), encoded by pact:CA264_10595 or pacd:EGX94_05715 or pacd:EGX94_11295 or dat:HRM2_16600.
- Chorismate ⇌ Isochorismate in the cytosol. Menf (EC 5.4.4.2, 5.4.99.6), encoded by pacd:EGX94_02970 or pacd:EGX94_09190 or pacd:EGX94_10875.
- Isochorismate + 2-Oxoglutarate + H+ → 2-Succinyl-5-enolpyruvyl-6-hydroxy-3-cyclohexene-1-carboxylate + CO2 in the cytosol. Sephchc Synthase (EC 2.2.1.9), encoded by llw:kw2_0910 or pacd:EGX94_10870.
- 2-Succinyl-5-enolpyruvyl-6-hydroxy-3-cyclohexene-1-carboxylate → Pyruvate + SHCHC in the cytosol. 5-Enolpyruvoyl-6-Hydroxy-2-Succinylcyclohex-3-Ene-1-Carboxylate Pyruvate-Lyase [(1R,6R)-6-Hydroxy-2-Succinylcyclohexa-2,4-Diene-1-Carboxylate-Forming] (EC 4.2.99.20), encoded by clz:BIU88_10000.
- SHCHC → H2O + Succinylbenzoate in the cytosol. (1R,6R)-6-hydroxy-2-succinylcyclohexa-2,4-diene-1-carboxylate hydrolyase (2-succinylbenzoate-forming) (EC 4.2.1.113), encoded by pacd:EGX94_10865.
- Succinylbenzoate + CoA + ATP → Succinylbenzoyl-CoA + PPi + AMP + H+ in the cytosol. O-Succinylbenzoate:CoA ligase (AMP-forming) (EC 6.2.1.26), encoded by pacd:EGX94_01570.
- H+ + Succinylbenzoyl-CoA ⇌ 1,4-Dihydroxy-2-naphthoyl-CoA + H2O in the cytosol. Naphthoate Synthase (EC 4.1.3.36), encoded by pacd:EGX94_01565.
- 2-Octaprenyl-6-methoxy-1,4-benzoquinone + S-Adenosyl-L-methionine → 2-Octaprenyl-3-methyl-6-methoxy-1,4-benzoquinone + S-Adenosyl-homocysteine + H+ in the cytosol. rxn03397_c (EC 2.1.1.201), encoded by micg:GJV80_15200 or lpg:BB562_02100 or pacd:EGX94_09170.
- 1-4-Dihydroxy-2-naphthoate + Phytyl diphosphate → Demethylphylloquinone + CO2 + PPi + 2 H+ in the cytosol. rxn04673 (EC 2.5.1.-), encoded by pacd:EGX94_09160.
- Demethylphylloquinone + S-Adenosyl-L-methionine → Vitamin K1 + S-Adenosyl-homocysteine + H+ in the cytosol. rxn04674 (EC 2.1.1.163), encoded by micg:GJV80_15200 or lpg:BB562_02100 or pacd:EGX94_09170.

Subsystem: Ubiquinone and other terpenoid-quinone biosynthesis